One subsystem of Tepidimicrobiaceae_MAG_10_testmultiplegenomes (TheMEMOLab/SalmonMicrobialGenomeAtlas_SMGA), a genome-scale metabolic model of an organism or community that the file does not name: 5 reactions and 8 genes.

- L-alanine <-> D-alanine in the cytosol. Alanine Racemase (EC 5.1.1.1), encoded by Tepidimicrobiaceae_MAG_10__testmultiplegenomes.RAST.CDS.1606 or Tepidimicrobiaceae_MAG_10__testmultiplegenomes.RAST.CDS.387.
- 2 D-alanine + ATP -> ADP + D-Alanyl-D-alanine + H+ + phosphate in the cytosol. D-alanine--D-alanine ligase (EC 6.3.2.4), encoded by Tepidimicrobiaceae_MAG_10__testmultiplegenomes.RAST.CDS.298 or Tepidimicrobiaceae_MAG_10__testmultiplegenomes.RAST.CDS.599.
- D-aspartate <-> L-aspartate in the cytosol. aspartase racemase (EC 5.1.1.13), encoded by Tepidimicrobiaceae_MAG_10__testmultiplegenomes.RAST.CDS.387.
- 2-Oxoglutarate + L-aspartate <-> L-glutamate + Oxaloacetate in the cytosol. Aspartate Transaminase (EC 2.6.1.1), encoded by Tepidimicrobiaceae_MAG_10__testmultiplegenomes.RAST.CDS.1085 or (Tepidimicrobiaceae_MAG_10__testmultiplegenomes.RAST.CDS.469 or Tepidimicrobiaceae_MAG_10__testmultiplegenomes.RAST.CDS.1672).
- L-asparagine + H2O -> L-aspartate + Ammonium in the cytosol. L-Asparagine Amidohydrolase / Cyanoamino Acid Metabolism / Nitrogen Metabolism Ec:3.5.1.1 Ec:3.5.1.38, encoded by Tepidimicrobiaceae_MAG_10__testmultiplegenomes.RAST.CDS.193.

Genes: Tepidimicrobiaceae_MAG_10__testmultiplegenomes.RAST.CDS.298, Tepidimicrobiaceae_MAG_10__testmultiplegenomes.RAST.CDS.599, Tepidimicrobiaceae_MAG_10__testmultiplegenomes.RAST.CDS.1606, Tepidimicrobiaceae_MAG_10__testmultiplegenomes.RAST.CDS.387, Tepidimicrobiaceae_MAG_10__testmultiplegenomes.RAST.CDS.1085, Tepidimicrobiaceae_MAG_10__testmultiplegenomes.RAST.CDS.469, Tepidimicrobiaceae_MAG_10__testmultiplegenomes.RAST.CDS.1672, Tepidimicrobiaceae_MAG_10__testmultiplegenomes.RAST.CDS.193

Subsystem: Alanine and aspartate metabolism